AGORA2 Pseudomonas aeruginosa PAK: Unassigned
Organism: Pseudomonas aeruginosa PAK
5 reactions and 11 genes.
Reactions are grouped by the subsystem they have in other AGORA2 strains.

reaction | equation | compartment | EC | gene rule | PMID
Propanoate:CoA ligase (AMP-forming) irreversible | ATP + H+ + Propionate -> Propinol adenylate + Diphosphate | cytoplasm | - | WP_016253935.1 or WP_003110260.1 or Y880_RS01205 or Y880_RS22145 | -
Propinol Adenylate:Coa Ligase (AMP-Forming) Ec:6.2.1.17 Ec:6.2.1.1 | Propinol adenylate + CoA <-> AMP + H+ + Propanoyl-CoA | cytoplasm | 6.2.1.17 | WP_003110260.1 or WP_016253935.1 or Y880_RS22145 or Y880_RS01205 | -
ATP:(R)-Glycerate 3-Phosphotransferase Ec:2.7.1.31 | ATP + D-glycerate -> 3-Phospho-D-glycerate + ADP + H+ | cytoplasm | 2.7.1.31 | Y880_RS04470 or WP_003082051.1 or WP_003118700.1 or Y880_RS02055 or Y880_RS26265 | -
Isocitrate:NADP+ Oxidoreductase (Decarboxylating) Ec:1.1.1.42 | Isocitrate + NADP+ <-> oxalatosuccinate(3-) + H+ + NADPH | cytoplasm | 1.1.1.42 | Y880_RS10535 or Y880_RS10530 | -
Oxalosuccinate:NADP+ Oxidoreductase (Decarboxylating) Ec:1.1.1.42 | oxalatosuccinate(3-) + H+ -> 2-Oxoglutarate + CO2 | cytoplasm | 1.1.1.42 | Y880_RS10530 or Y880_RS10535 | -